Pathway: Metabolic pathways - Halodesulfurarchaeum formicicum HSR6 (part 1 of 4)
KEGG pathway hhsr01100
Organism: Halodesulfurarchaeum formicicum HSR6 (Prokaryotes > Archaea > Methanobacteriota > Halodesulfurarchaeum)
The steps and any description are KEGG's general ones. This genome's genes are matched to them by orthology.
Class: Pathway map

Valine/isoleucine biosynthesis, pyruvate => valine / 2-oxobutanoate => isoleucine (module M00019, complete in this genome)
(1) Pyruvate <=> (S)-2-Acetolactate. (S)-2-Acetolactate + CO2 <=> 2 Pyruvate (R00226, EC 2.2.1.6). Catalysed by acetolactate synthase I/II/III large subunit: ilvH2 (HSR6_0370); acetolactate synthase I/III small subunit: ilvH (HSR6_0369).
(2) (S)-2-Acetolactate <=> 3-Hydroxy-3-methyl-2-oxobutanoic acid (R05071, EC 1.1.1.86). Catalysed by ketol-acid reductoisomerase: ilvC (HSR6_0368).
(3) 3-Hydroxy-3-methyl-2-oxobutanoic acid => (R)-2,3-Dihydroxy-3-methylbutanoate. (R)-2,3-Dihydroxy-3-methylbutanoate + NADP+ <=> 3-Hydroxy-3-methyl-2-oxobutanoic acid + NADPH + H+ (R04440, EC 1.1.1.86). Catalysed by ketol-acid reductoisomerase: ilvC.
- Alternative to steps 2-3: (S)-2-Acetolactate => (R)-2,3-Dihydroxy-3-methylbutanoate. (R)-2,3-Dihydroxy-3-methylbutanoate + NADP+ <=> (S)-2-Acetolactate + NADPH + H+ (R04439, EC 1.1.1.86). Catalysed by ketol-acid reductoisomerase: ilvC.
(4) (R)-2,3-Dihydroxy-3-methylbutanoate <=> 3-Methyl-2-oxobutanoic acid. (R)-2,3-Dihydroxy-3-methylbutanoate <=> 3-Methyl-2-oxobutanoic acid + H2O (R04441, EC 4.2.1.9). Catalysed by dihydroxy-acid dehydratase: ilvD (HSR6_1144), ilvD2 (HSR6_1288).
(5) 3-Methyl-2-oxobutanoic acid <=> L-Valine. L-Valine + 2-Oxoglutarate <=> 3-Methyl-2-oxobutanoic acid + L-Glutamate (R01214, EC 2.6.1.42). Catalysed by branched-chain amino acid aminotransferase: ilvE (HSR6_0263), pabC (HSR6_0284).
(6) New starting compound: 2-Oxobutanoate <=> (S)-2-Aceto-2-hydroxybutanoate. Pyruvate + 2-Oxobutanoate <=> (S)-2-Aceto-2-hydroxybutanoate + CO2 (R08648, EC 2.2.1.6). Catalysed by acetolactate synthase I/II/III large subunit: ilvH2; acetolactate synthase I/III small subunit: ilvH.
(7) (S)-2-Aceto-2-hydroxybutanoate <=> (R)-3-Hydroxy-3-methyl-2-oxopentanoate (R05069, EC 1.1.1.86). Catalysed by ketol-acid reductoisomerase: ilvC.
(8) (R)-3-Hydroxy-3-methyl-2-oxopentanoate => (R)-2,3-Dihydroxy-3-methylpentanoate. (R)-2,3-Dihydroxy-3-methylpentanoate + NADP+ <=> (R)-3-Hydroxy-3-methyl-2-oxopentanoate + NADPH + H+ (R05068, EC 1.1.1.86). Catalysed by ketol-acid reductoisomerase: ilvC.
(9) (R)-2,3-Dihydroxy-3-methylpentanoate <=> (S)-3-Methyl-2-oxopentanoic acid. (R)-2,3-Dihydroxy-3-methylpentanoate <=> (S)-3-Methyl-2-oxopentanoic acid + H2O (R05070, EC 4.2.1.9). Catalysed by dihydroxy-acid dehydratase: ilvD, ilvD2.
(10) (S)-3-Methyl-2-oxopentanoic acid <=> L-Isoleucine. L-Isoleucine + 2-Oxoglutarate <=> (S)-3-Methyl-2-oxopentanoic acid + L-Glutamate (R02199, EC 2.6.1.42). Catalysed by branched-chain amino acid aminotransferase: ilvE, pabC.

De novo purine biosynthesis, PRPP + glutamine => IMP (module M00048, complete in this genome)
(1) 5-Phospho-alpha-D-ribose 1-diphosphate + L-Glutamine <=> 5-Phosphoribosylamine. 5-Phosphoribosylamine + Diphosphate + L-Glutamate <=> L-Glutamine + 5-Phospho-alpha-D-ribose 1-diphosphate + H2O (R01072, EC 2.4.2.14). Catalysed by amidophosphoribosyltransferase: purF (HSR6_0725).
(2) 5-Phosphoribosylamine <=> 5'-Phosphoribosylglycinamide. ATP + 5-Phosphoribosylamine + Glycine <=> ADP + Orthophosphate + 5'-Phosphoribosylglycinamide (R04144, EC 6.3.4.13). Catalysed by phosphoribosylamine---glycine ligase: purD (HSR6_0598), purD2 (HSR6_2075).
(3) 5'-Phosphoribosylglycinamide <=> 5'-Phosphoribosyl-N-formylglycinamide. 10-Formyltetrahydrofolate + 5'-Phosphoribosylglycinamide <=> Tetrahydrofolate + 5'-Phosphoribosyl-N-formylglycinamide (R04325, EC 2.1.2.2). Catalysed by phosphoribosylglycinamide/phosphoribosylaminoimidazolecarboxamide formyltransferase: purH (HSR6_1408).
(4) 5'-Phosphoribosyl-N-formylglycinamide <=> 2-(Formamido)-N1-(5'-phosphoribosyl)acetamidine. ATP + 5'-Phosphoribosyl-N-formylglycinamide + L-Glutamine + H2O <=> ADP + Orthophosphate + 2-(Formamido)-N1-(5'-phosphoribosyl)acetamidine + L-Glutamate (R04463, EC 6.3.5.3). Catalysed by phosphoribosylformylglycinamidine synthase subunit PurS: purS (HSR6_2041); phosphoribosylformylglycinamidine synthase subunit PurQ / glutaminase: purQ (HSR6_2040); phosphoribosylformylglycinamidine synthase subunit PurL: purL (HSR6_1373).
(5) 2-(Formamido)-N1-(5'-phosphoribosyl)acetamidine <=> Aminoimidazole ribotide. ATP + 2-(Formamido)-N1-(5'-phosphoribosyl)acetamidine <=> ADP + Orthophosphate + Aminoimidazole ribotide (R04208, EC 6.3.3.1). Catalysed by phosphoribosylformylglycinamidine cyclo-ligase: purM (HSR6_0854).
(6) Aminoimidazole ribotide <=> 5-Carboxyamino-1-(5-phospho-D-ribosyl)imidazole. ATP + Aminoimidazole ribotide + HCO3- <=> ADP + Orthophosphate + 5-Carboxyamino-1-(5-phospho-D-ribosyl)imidazole (R07404, EC 6.3.4.18). Catalysed by 5-(carboxyamino)imidazole ribonucleotide synthase: purK (HSR6_1219).
(7) 5-Carboxyamino-1-(5-phospho-D-ribosyl)imidazole <=> 1-(5-Phospho-D-ribosyl)-5-amino-4-imidazolecarboxylate (R07405, EC 5.4.99.18). Catalysed by 5-(carboxyamino)imidazole ribonucleotide mutase: purE (HSR6_1218).
(8) 1-(5-Phospho-D-ribosyl)-5-amino-4-imidazolecarboxylate <=> 1-(5'-Phosphoribosyl)-5-amino-4-(N-succinocarboxamide)-imidazole. ATP + 1-(5-Phospho-D-ribosyl)-5-amino-4-imidazolecarboxylate + L-Aspartate <=> ADP + Orthophosphate + 1-(5'-Phosphoribosyl)-5-amino-4-(N-succinocarboxamide)-imidazole (R04591, EC 6.3.2.6). Catalysed by phosphoribosylaminoimidazole-succinocarboxamide synthase: purC (HSR6_2042).
(9) 1-(5'-Phosphoribosyl)-5-amino-4-(N-succinocarboxamide)-imidazole <=> 1-(5'-Phosphoribosyl)-5-amino-4-imidazolecarboxamide. 1-(5'-Phosphoribosyl)-5-amino-4-(N-succinocarboxamide)-imidazole <=> Fumarate + 1-(5'-Phosphoribosyl)-5-amino-4-imidazolecarboxamide (R04559, EC 4.3.2.2). Catalysed by adenylosuccinate lyase: purB (HSR6_1407).
(10) 1-(5'-Phosphoribosyl)-5-amino-4-imidazolecarboxamide <=> 1-(5'-Phosphoribosyl)-5-formamido-4-imidazolecarboxamide. 10-Formyltetrahydrofolate + 1-(5'-Phosphoribosyl)-5-amino-4-imidazolecarboxamide <=> Tetrahydrofolate + 1-(5'-Phosphoribosyl)-5-formamido-4-imidazolecarboxamide (R04560, EC 2.1.2.3). Catalysed by phosphoribosylglycinamide/phosphoribosylaminoimidazolecarboxamide formyltransferase: purH.
(11) 1-(5'-Phosphoribosyl)-5-formamido-4-imidazolecarboxamide <=> IMP. IMP + H2O <=> 1-(5'-Phosphoribosyl)-5-formamido-4-imidazolecarboxamide (R01127, EC 3.5.4.10). Catalysed by IMP cyclohydrolase: purO (HSR6_0014).

C5 isoprenoid biosynthesis, mevalonate pathway, archaea (module M00849, complete in this genome)
(1) Acetyl-CoA <=> Acetoacetyl-CoA. 2 Acetyl-CoA <=> CoA + Acetoacetyl-CoA (R00238, EC 2.3.1.9). Catalysed by acetyl-CoA C-acetyltransferase: atoB (HSR6_1200).
(2) Acetoacetyl-CoA + Acetyl-CoA <=> (S)-3-Hydroxy-3-methylglutaryl-CoA. (S)-3-Hydroxy-3-methylglutaryl-CoA + CoA <=> Acetyl-CoA + H2O + Acetoacetyl-CoA (R01978, EC 2.3.3.10). Catalysed by hydroxymethylglutaryl-CoA synthase: mvaB (HSR6_0481).
(3) (S)-3-Hydroxy-3-methylglutaryl-CoA => (R)-Mevalonate. (R)-Mevalonate + CoA + 2 NAD+ <=> (S)-3-Hydroxy-3-methylglutaryl-CoA + 2 NADH + 2 H+ (R02081, EC 1.1.1.88). Catalysed by hydroxymethylglutaryl-CoA reductase: hmgA (HSR6_0034).
(4) (R)-Mevalonate <=> (R)-5-Phosphomevalonate. ATP + (R)-Mevalonate <=> ADP + (R)-5-Phosphomevalonate (R02245, EC 2.7.1.36). Catalysed by mevalonate kinase: mvk (HSR6_0791).
(5) (R)-5-Phosphomevalonate <=> trans-Anhydromevalonate 5-phosphate. (R)-5-Phosphomevalonate <=> trans-Anhydromevalonate 5-phosphate + H2O (R12894, EC 4.2.1.182). Catalysed by phosphomecalonate degydratase small subunit: HSR6_1074; phosphomecalonate degydratase large subunit: HSR6_1073.
(6) trans-Anhydromevalonate 5-phosphate <=> Isopentenyl phosphate. trans-Anhydromevalonate 5-phosphate <=> Isopentenyl phosphate + CO2 (R12895, EC 4.1.1.126). Catalysed by flavin prenyltransferase: ubiX (HSR6_1075); anhydromevalonate phosphate decarboxylase: ubiD (HSR6_1072).
- Alternative to steps 5-6: (R)-5-Phosphomevalonate <=> Isopentenyl phosphate. (R)-5-Phosphomevalonate + ATP <=> Isopentenyl phosphate + ADP + Orthophosphate + CO2 (R10561, EC 4.1.1.99). Catalysed by phosphomevalonate decarboxylase: mvaD (HSR6_1076), pmd (HSR6_1831).
(7) From the product of step 3: (R)-Mevalonate <=> (R)-Mevalonate 3-phosphate. Reaction R10779. No gene is listed for this step.
(8) (R)-Mevalonate 3-phosphate <=> (R)-Mevalonate 3,5-bisphosphate. Reaction R10780. No gene is listed for this step.
(9) (R)-Mevalonate 3,5-bisphosphate <=> Isopentenyl phosphate. Reaction R10781. No gene is listed for this step.
(10) Isopentenyl phosphate <=> Isopentenyl diphosphate. ATP + Isopentenyl phosphate <=> ADP + Isopentenyl diphosphate (R10093, EC 2.7.4.26). Catalysed by isopentenyl phosphate kinase: HSR6_0790.
(11) Isopentenyl diphosphate <=> Dimethylallyl diphosphate (R01123, EC 5.3.3.2). Catalysed by isopentenyl-diphosphate Delta-isomerase: idi (HSR6_0278).

Coenzyme A biosynthesis, archaea, 2-oxoisovalerate => 4-phosphopantoate => CoA (module M00914, complete in this genome)
(1) 3-Methyl-2-oxobutanoic acid <=> 2-Dehydropantoate. 5,10-Methylenetetrahydrofolate + 3-Methyl-2-oxobutanoic acid + H2O <=> Tetrahydrofolate + 2-Dehydropantoate (R01226, EC 2.1.2.11). Catalysed by 3-methyl-2-oxobutanoate hydroxymethyltransferase: panB (HSR6_0555), panB2 (HSR6_2036).
(2) 2-Dehydropantoate <=> (R)-Pantoate. (R)-Pantoate + NADP+ <=> 2-Dehydropantoate + NADPH + H+ (R02472, EC 1.1.1.169). Catalysed by 2-dehydropantoate 2-reductase: apbA (HSR6_1178).
(3) (R)-Pantoate <=> (R)-4-Phosphopantoate. ATP + (R)-Pantoate <=> ADP + (R)-4-Phosphopantoate (R09378, EC 2.7.1.169). Catalysed by pantoate kinase: pok (HSR6_1549).
(4) (R)-4-Phosphopantoate <=> D-4'-Phosphopantothenate. ATP + (R)-4-Phosphopantoate + beta-Alanine <=> AMP + Diphosphate + D-4'-Phosphopantothenate (R09379, EC 6.3.2.36). Catalysed by 4-phosphopantoate---beta-alanine ligase: pps (HSR6_1550).
(5) D-4'-Phosphopantothenate <=> (R)-4'-Phosphopantothenoyl-L-cysteine. CTP + D-4'-Phosphopantothenate + L-Cysteine <=> CMP + Diphosphate + (R)-4'-Phosphopantothenoyl-L-cysteine (R04231, EC 6.3.2.5). Catalysed by phosphopantothenoylcysteine decarboxylase / phosphopantothenate---cysteine ligase: dfp (HSR6_1066).
(6) (R)-4'-Phosphopantothenoyl-L-cysteine <=> Pantetheine 4'-phosphate. (R)-4'-Phosphopantothenoyl-L-cysteine <=> Pantetheine 4'-phosphate + CO2 (R03269, EC 4.1.1.36). Catalysed by phosphopantothenoylcysteine decarboxylase / phosphopantothenate---cysteine ligase: dfp.
(7) Pantetheine 4'-phosphate <=> Dephospho-CoA. ATP + Pantetheine 4'-phosphate <=> Diphosphate + Dephospho-CoA (R03035, EC 2.7.7.3). Catalysed by pantetheine-phosphate adenylyltransferase: coaD (HSR6_0566).
(8) Dephospho-CoA <=> CoA. GTP + Dephospho-CoA <=> GDP + CoA (R12608, EC 2.7.1.237). Catalysed by GTP-dependent dephospho-CoA kinase: HSR6_1986.

Citrate cycle, first carbon oxidation, oxaloacetate => 2-oxoglutarate (module M00010, complete in this genome)
(1) Oxaloacetate + Acetyl-CoA <=> Citrate. Citrate + CoA <=> Acetyl-CoA + H2O + Oxaloacetate (R00351, EC 2.3.3.5). Catalysed by 2-methylcitrate synthase: gltA (HSR6_1949).
(2) Citrate <=> Isocitrate. Citrate <=> cis-Aconitate + H2O (R01325, EC 4.2.1.3). Catalysed by aconitate hydratase A / 2-methylisocitrate dehydratase: acnA (HSR6_1740). Then: Isocitrate <=> cis-Aconitate + H2O (R01900, EC 4.2.1.3). Catalysed by aconitate hydratase A / 2-methylisocitrate dehydratase: acnA. Alternatively: Citrate <=> Isocitrate (R01324, EC 4.2.1.3). Catalysed by aconitate hydratase A / 2-methylisocitrate dehydratase: acnA.
(3) Isocitrate <=> 2-Oxoglutarate. Isocitrate + NADP+ <=> Oxalosuccinate + NADPH + H+ (R01899, EC 1.1.1.42). Catalysed by isocitrate dehydrogenase: icd (HSR6_1924). Then: Oxalosuccinate <=> 2-Oxoglutarate + CO2 (R00268, EC 1.1.1.42). Catalysed by isocitrate dehydrogenase: icd. Alternatively: Isocitrate + NADP+ <=> 2-Oxoglutarate + CO2 + NADPH + H+ (R00267, EC 1.1.1.42). Catalysed by isocitrate dehydrogenase: icd.

Glycolysis, core module involving three-carbon compounds (module M00002, complete in this genome)
(1) Glycerone phosphate <=> D-Glyceraldehyde 3-phosphate. D-Glyceraldehyde 3-phosphate <=> Glycerone phosphate (R01015, EC 5.3.1.1). Catalysed by triosephosphate isomerase (TIM): tpiA (HSR6_0929).
(2) D-Glyceraldehyde 3-phosphate <=> 3-Phospho-D-glyceroyl phosphate. D-Glyceraldehyde 3-phosphate + Orthophosphate + NAD+ <=> 3-Phospho-D-glyceroyl phosphate + NADH + H+ (R01061, EC 1.2.1.59). Catalysed by glyceraldehyde-3-phosphate dehydrogenase (NAD(P)+) (phosphorylating): gapB (HSR6_0233). Alternatively: D-Glyceraldehyde 3-phosphate + Orthophosphate + NADP+ <=> 3-Phospho-D-glyceroyl phosphate + NADPH + H+ (R01063, EC 1.2.1.59). Catalysed by glyceraldehyde-3-phosphate dehydrogenase (NAD(P)+) (phosphorylating): gapB.
(3) 3-Phospho-D-glyceroyl phosphate <=> 3-Phospho-D-glycerate. ATP + 3-Phospho-D-glycerate <=> ADP + 3-Phospho-D-glyceroyl phosphate (R01512, EC 2.7.2.3). Catalysed by phosphoglycerate kinase: pgk (HSR6_0741).
(4) 3-Phospho-D-glycerate <=> 2-Phospho-D-glycerate. 2-Phospho-D-glycerate <=> 3-Phospho-D-glycerate (R01518, EC 5.4.2.12). Catalysed by 2,3-bisphosphoglycerate-independent phosphoglycerate mutase: gpmI (HSR6_1899).
(5) 2-Phospho-D-glycerate <=> Phosphoenolpyruvate. 2-Phospho-D-glycerate <=> Phosphoenolpyruvate + H2O (R00658, EC 4.2.1.11). Catalysed by enolase 1/2/3: eno (HSR6_0793).
(6) Phosphoenolpyruvate <=> Pyruvate. ATP + Pyruvate <=> ADP + Phosphoenolpyruvate (R00200, EC 2.7.1.40). Catalysed by pyruvate kinase: pykF (HSR6_1501).

Tryptophan biosynthesis, chorismate => tryptophan (module M00023, complete in this genome)
(1) Chorismate <=> Anthranilate. Chorismate + Ammonia <=> Anthranilate + Pyruvate + H2O (R00985, EC 4.1.3.27). Catalysed by anthranilate synthase component I: HSR6_0286, trpE1 (HSR6_0463); anthranilate synthase component II: HSR6_0285, trpE2 (HSR6_0464). Alternatively: Chorismate + L-Glutamine <=> Anthranilate + Pyruvate + L-Glutamate (R00986, EC 4.1.3.27). Catalysed by anthranilate synthase component I: HSR6_0286, trpE1; anthranilate synthase component II: HSR6_0285, trpE2.
(2) Anthranilate <=> N-(5-Phospho-D-ribosyl)anthranilate. N-(5-Phospho-D-ribosyl)anthranilate + Diphosphate <=> Anthranilate + 5-Phospho-alpha-D-ribose 1-diphosphate (R01073, EC 2.4.2.18). Catalysed by anthranilate phosphoribosyltransferase: trpD (HSR6_0461).
(3) N-(5-Phospho-D-ribosyl)anthranilate <=> 1-(2-Carboxyphenylamino)-1-deoxy-D-ribulose 5-phosphate (R03509, EC 5.3.1.24). Catalysed by phosphoribosylanthranilate isomerase: trpF (HSR6_0462).
(4) 1-(2-Carboxyphenylamino)-1-deoxy-D-ribulose 5-phosphate <=> Indoleglycerol phosphate. 1-(2-Carboxyphenylamino)-1-deoxy-D-ribulose 5-phosphate <=> Indoleglycerol phosphate + CO2 + H2O (R03508, EC 4.1.1.48). Catalysed by indole-3-glycerol phosphate synthase: trpC (HSR6_1514).
(5) Indoleglycerol phosphate <=> L-Tryptophan. L-Serine + Indoleglycerol phosphate <=> L-Tryptophan + D-Glyceraldehyde 3-phosphate + H2O (R02722, EC 4.2.1.20). Catalysed by tryptophan synthase alpha chain: trpA (HSR6_1512); tryptophan synthase beta chain: trpB (HSR6_0028), trpB2 (HSR6_1513).

De novo pyrimidine biosynthesis, glutamine (+ PRPP) => UMP (module M00051, complete in this genome)
(1) L-Glutamine <=> Carbamoyl phosphate. 2 ATP + L-Glutamine + HCO3- + H2O <=> 2 ADP + Orthophosphate + L-Glutamate + Carbamoyl phosphate (R00575, EC 6.3.5.5). Catalysed by carbamoyl-phosphate synthase large subunit: carB (HSR6_0282); carbamoyl-phosphate synthase small subunit: carA (HSR6_0280).
(2) Carbamoyl phosphate <=> N-Carbamoyl-L-aspartate. Carbamoyl phosphate + L-Aspartate <=> Orthophosphate + N-Carbamoyl-L-aspartate (R01397, EC 2.1.3.2). Catalysed by aspartate carbamoyltransferase catalytic subunit: pyrB (HSR6_0589); aspartate carbamoyltransferase regulatory subunit: pyrI (HSR6_0588).
(3) N-Carbamoyl-L-aspartate <=> (S)-Dihydroorotate. (S)-Dihydroorotate + H2O <=> N-Carbamoyl-L-aspartate (R01993, EC 3.5.2.3). Catalysed by dihydroorotase: pyrC (HSR6_1710).
(4) (S)-Dihydroorotate <=> Orotate. (S)-Dihydroorotate + Quinone <=> Orotate + Hydroquinone (R01868, EC 1.3.5.2). Catalysed by dihydroorotate dehydrogenase: pyrD (HSR6_0187).
(5) Orotate + 5-Phospho-alpha-D-ribose 1-diphosphate <=> Orotidine 5'-phosphate. Orotidine 5'-phosphate + Diphosphate <=> Orotate + 5-Phospho-alpha-D-ribose 1-diphosphate (R01870, EC 2.4.2.10). Catalysed by orotate phosphoribosyltransferase: pyrE (HSR6_0266).
(6) Orotidine 5'-phosphate <=> UMP. Orotidine 5'-phosphate <=> UMP + CO2 (R00965, EC 4.1.1.23). Catalysed by orotidine-5'-phosphate decarboxylase: pyrF (HSR6_0302).

Threonine biosynthesis, aspartate => homoserine => threonine (module M00018, complete in this genome)
(1) L-Aspartate <=> 4-Phospho-L-aspartate. ATP + L-Aspartate <=> ADP + 4-Phospho-L-aspartate (R00480, EC 2.7.2.4). Catalysed by aspartate kinase: lysC (HSR6_0006).
(2) 4-Phospho-L-aspartate <=> L-Aspartate 4-semialdehyde. L-Aspartate 4-semialdehyde + Orthophosphate + NADP+ <=> 4-Phospho-L-aspartate + NADPH + H+ (R02291, EC 1.2.1.11). Catalysed by aspartate-semialdehyde dehydrogenase: asd (HSR6_0522).
(3) L-Aspartate 4-semialdehyde <=> L-Homoserine. L-Homoserine + NAD+ <=> L-Aspartate 4-semialdehyde + NADH + H+ (R01773, EC 1.1.1.3). Catalysed by homoserine dehydrogenase: HSR6_1631. Alternatively: L-Homoserine + NADP+ <=> L-Aspartate 4-semialdehyde + NADPH + H+ (R01775, EC 1.1.1.3). Catalysed by homoserine dehydrogenase: HSR6_1631.
(4) L-Homoserine <=> O-Phospho-L-homoserine. ATP + L-Homoserine <=> ADP + O-Phospho-L-homoserine (R01771, EC 2.7.1.39). Catalysed by homoserine kinase: thrB (HSR6_0364).
(5) O-Phospho-L-homoserine <=> L-Threonine. O-Phospho-L-homoserine + H2O <=> L-Threonine + Orthophosphate (R01466, EC 4.2.3.1). Catalysed by threonine synthase: thrC (HSR6_1037), thrC2 (HSR6_1091), thrC3 (HSR6_1946), thrC4 (HSR6_2134).

F420 biosynthesis, archaea (module M00378, complete in this genome)
(1) 5-Amino-6-(1-D-ribitylamino)uracil <=> 5-Amino-5-(4-hydroxybenzyl)-6-(D-ribitylimino)-5,6-dihydrouracil. 5-Amino-6-(1-D-ribitylamino)uracil + L-Tyrosine + S-Adenosyl-L-methionine <=> 5-Amino-5-(4-hydroxybenzyl)-6-(D-ribitylimino)-5,6-dihydrouracil + Iminoglycine + L-Methionine + 5'-Deoxyadenosine (R12161, EC 2.5.1.147). Catalysed by 5-amino-6-(D-ribitylamino)uracil---L-tyrosine 4-hydroxyphenyl transferase: cofH (HSR6_2043).
(2) 5-Amino-5-(4-hydroxybenzyl)-6-(D-ribitylimino)-5,6-dihydrouracil <=> 7,8-Didemethyl-8-hydroxy-5-deazariboflavin. 5-Amino-5-(4-hydroxybenzyl)-6-(D-ribitylimino)-5,6-dihydrouracil + S-Adenosyl-L-methionine <=> 7,8-Didemethyl-8-hydroxy-5-deazariboflavin + Ammonia + L-Methionine + 5'-Deoxyadenosine (R12162, EC 4.3.1.32). Catalysed by 7,8-didemethyl-8-hydroxy-5-deazariboflavin synthase: cofG (HSR6_2044).
(3) New starting compound: (2S)-2-Phospholactate <=> (2S)-Lactyl-2-diphospho-5'-guanosine. (2S)-2-Phospholactate + GTP <=> (2S)-Lactyl-2-diphospho-5'-guanosine + Diphosphate (R09397, EC 2.7.7.68). Catalysed by 2-phospho-L-lactate/phosphoenolpyruvate guanylyltransferase: HSR6_2045.
(4) (2S)-Lactyl-2-diphospho-5'-guanosine + 7,8-Didemethyl-8-hydroxy-5-deazariboflavin <=> Coenzyme F420-0. 7,8-Didemethyl-8-hydroxy-5-deazariboflavin + (2S)-Lactyl-2-diphospho-5'-guanosine <=> Coenzyme F420-0 + GMP (R09398, EC 2.7.8.28). Catalysed by LPPG:FO 2-phospho-L-lactate transferase: HSR6_0519.
(5) Coenzyme F420-0 <=> Coenzyme F420-1. Coenzyme F420-0 + GTP + L-Glutamate <=> Coenzyme F420-1 + GDP + Orthophosphate (R09399, EC 6.3.2.31). Catalysed by coenzyme F420-0:L-glutamate ligase / coenzyme F420-1:gamma-L-glutamate ligase: cofE (HSR6_1689).
(6) Coenzyme F420-1 <=> Coenzyme F420. Coenzyme F420-1 + GTP + L-Glutamate <=> Coenzyme F420 + GDP + Orthophosphate (R09400, EC 6.3.2.34). Catalysed by coenzyme F420-0:L-glutamate ligase / coenzyme F420-1:gamma-L-glutamate ligase: cofE.

Pentose bisphosphate pathway (nucleoside degradation), archaea, nucleoside/NMP => 3-PGA/glycerone phosphate (module M00968, complete in this genome)
(1) Uridine <=> alpha-D-Ribose 1-phosphate. Uridine + Orthophosphate <=> Uracil + alpha-D-Ribose 1-phosphate (R01876, EC 2.4.2.3). Catalysed by uridine phosphorylase: udp (HSR6_0812).
(2) New starting compound: Guanosine <=> alpha-D-Ribose 1-phosphate. Guanosine + Orthophosphate <=> Guanine + alpha-D-Ribose 1-phosphate (R02147, EC 2.4.2.15). Catalysed by guanosine phosphorylase: udp2 (HSR6_1936).
(3) alpha-D-Ribose 1-phosphate <=> D-Ribose 1,5-bisphosphate. alpha-D-Ribose 1-phosphate + ATP <=> D-Ribose 1,5-bisphosphate + ADP (R13089, EC 2.7.1.239). Catalysed by alpha-D-ribose-1-phosphate 5-kinase (ATP): rbsK (HSR6_1935).
(4) New starting compound: AMP <=> D-Ribose 1,5-bisphosphate. Reaction R10836. No gene is listed for this step.
(5) New starting compound: CMP <=> D-Ribose 1,5-bisphosphate. Reaction R10837. No gene is listed for this step.
(6) New starting compound: UMP <=> D-Ribose 1,5-bisphosphate. Reaction R10838. No gene is listed for this step.
(7) D-Ribose 1,5-bisphosphate <=> D-Ribulose 1,5-bisphosphate (R10555, EC 5.3.1.29). Catalysed by ribose 1,5-bisphosphate isomerase: HSR6_1688, HSR6_1933.
(8) D-Ribulose 1,5-bisphosphate <=> 3-Phospho-D-glycerate. D-Ribulose 1,5-bisphosphate + Oxygen <=> 3-Phospho-D-glycerate + 2-Phosphoglycolate (R03140, EC 4.1.1.39). Catalysed by ribulose-bisphosphate carboxylase large chain: rbcL (HSR6_1196).
(9) From the product of step 7: D-Ribulose 1,5-bisphosphate <=> D-Ribulose 1-phosphate. Reaction R13090. No gene is listed for this step.
(10) D-Ribulose 1-phosphate <=> Glycerone phosphate. D-Ribulose 1-phosphate <=> Glycerone phosphate + Glycolaldehyde (R12696, EC 4.1.2.-). Catalysed by ribulose 1-phosphate aldolase: HSR6_1079.

Bacterioruberin biosynthesis, archaea, lycopene => bacterioruberin (module M01041, complete in this genome)
(1) Lycopene <=> Dihydroisopentenyldehydrorhodopin. Dimethylallyl diphosphate + Lycopene + H2O <=> Dihydroisopentenyldehydrorhodopin + Diphosphate (R12285, EC 2.5.1.150). Catalysed by lycopene elongase/hydratase (dihydrobisanhydrobacterioruberin-forming): ubiA (HSR6_0307).
(2) Dihydroisopentenyldehydrorhodopin <=> Isopentenyldehydrorhodopin. Dihydroisopentenyldehydrorhodopin + Acceptor <=> Isopentenyldehydrorhodopin + Reduced acceptor (R12708, EC 1.3.99.37). Catalysed by 1-hydroxy-2-isopentenylcarotenoid 3,4-desaturase: crtI (HSR6_0308).
(3) Isopentenyldehydrorhodopin <=> Dihydrobisanhydrobacterioruberin. Dimethylallyl diphosphate + Isopentenyldehydrorhodopin + H2O <=> Dihydrobisanhydrobacterioruberin + Diphosphate (R12286, EC 2.5.1.150). Catalysed by lycopene elongase/hydratase (dihydrobisanhydrobacterioruberin-forming): ubiA.
(4) Dihydrobisanhydrobacterioruberin <=> Bisanhydrobacterioruberin. Dihydrobisanhydrobacterioruberin + Acceptor <=> Bisanhydrobacterioruberin + Reduced acceptor (R12709, EC 1.3.99.37). Catalysed by 1-hydroxy-2-isopentenylcarotenoid 3,4-desaturase: crtI.
(5) Bisanhydrobacterioruberin <=> Monoanhydrobacterioruberin. Monoanhydrobacterioruberin <=> Bisanhydrobacterioruberin + H2O (R12712, EC 4.2.1.161). Catalysed by bisanhydrobacterioruberin hydratase: HSR6_0306.
(6) Monoanhydrobacterioruberin <=> Bacterioruberin. Bacterioruberin <=> Monoanhydrobacterioruberin + H2O (R12711, EC 4.2.1.161). Catalysed by bisanhydrobacterioruberin hydratase: HSR6_0306.

Pyrimidine ribonucleotide biosynthesis, UMP => UDP/UTP,CDP/CTP (module M00052, complete in this genome)
(1) UMP <=> UDP. ATP + UMP <=> ADP + UDP (R00158, EC 2.7.4.22). Catalysed by uridylate kinase: pyrH (HSR6_2025).
(2) UDP <=> UTP. ATP + UDP <=> ADP + UTP (R00156, EC 2.7.4.6). Catalysed by nucleoside-diphosphate kinase: ndk (HSR6_0782).
(3) UTP <=> CTP. ATP + UTP + Ammonia <=> ADP + Orthophosphate + CTP (R00571, EC 6.3.4.2). Catalysed by CTP synthase: pyrG (HSR6_0272). Alternatively: ATP + UTP + L-Glutamine + H2O <=> ADP + Orthophosphate + CTP + L-Glutamate (R00573, EC 6.3.4.2). Catalysed by CTP synthase: pyrG.
(4) CTP <=> CDP. ATP + CDP <=> ADP + CTP (R00570, EC 2.7.4.6). Catalysed by nucleoside-diphosphate kinase: ndk.

Ornithine biosynthesis, mediated by LysW, glutamate => ornithine (module M00763, complete in this genome)
(1) L-Glutamate <=> LysW-L-glutamate. L-Glutamate + alpha-Aminoadipate carrier protein LysW + ATP <=> LysW-L-glutamate + ADP + Orthophosphate (R10929, EC 6.3.2.60). Catalysed by glutamate---[amino group carrier protein] ligase: lysX (HSR6_2133).
(2) LysW-L-glutamate <=> LysW-L-glutamyl 5-phosphate. LysW-L-glutamate + ATP <=> LysW-L-glutamyl 5-phosphate + ADP (R10930, EC 2.7.2.19). Catalysed by [amino group carrier protein]-L-2-aminoadipate/L-glutamate 6-kinase: argB (HSR6_0692).
(3) LysW-L-glutamyl 5-phosphate <=> LysW-L-glutamate 5-semialdehyde. LysW-L-glutamyl 5-phosphate + NADPH + H+ <=> LysW-L-glutamate 5-semialdehyde + NADP+ + Orthophosphate (R10931, EC 1.2.1.106). Catalysed by [amino group carrier protein]-6-phospho-L-2-aminoadipate/5-phospho-L-glutamate reductase: argC (HSR6_0691).
(4) LysW-L-glutamate 5-semialdehyde <=> LysW-L-ornithine. LysW-L-glutamate 5-semialdehyde + L-Glutamate <=> LysW-L-ornithine + 2-Oxoglutarate (R10932, EC 2.6.1.-). Catalysed by [amino-group carrier protein]-gamma-(L-lysyl/L-ornithyl)-L-glutamate aminotransferase: argD (HSR6_0693).
(5) LysW-L-ornithine <=> L-Ornithine. LysW-L-ornithine + H2O <=> L-Ornithine + alpha-Aminoadipate carrier protein LysW (R10933, EC 3.5.1.132). Catalysed by [amino group carrier protein]-lysine/ornithine hydrolase: argE (HSR6_0694).

Molybdenum cofactor biosynthesis, GTP => molybdenum cofactor (module M00880, complete in this genome)
(1) GTP <=> (8S)-3',8-Cyclo-7,8-dihydroguanosine 5'-triphosphate. GTP + S-Adenosyl-L-methionine + Reduced acceptor <=> (8S)-3',8-Cyclo-7,8-dihydroguanosine 5'-triphosphate + 5'-Deoxyadenosine + L-Methionine + Acceptor (R09394, EC 4.1.99.22). Catalysed by GTP 3',8-cyclase: moaA (HSR6_0805).
(2) (8S)-3',8-Cyclo-7,8-dihydroguanosine 5'-triphosphate <=> Precursor Z. (8S)-3',8-Cyclo-7,8-dihydroguanosine 5'-triphosphate + H2O <=> Precursor Z + Diphosphate (R11372, EC 4.6.1.17). Catalysed by cyclic pyranopterin monophosphate synthase: HSR6_0579.
(3) Precursor Z <=> Molybdopterin. Precursor Z + 2 Thiocarboxy-[sulfur-carrier protein] <=> Molybdopterin + 2 Sulfur-carrier protein (R09395, EC 2.8.1.12). Catalysed by molybdopterin synthase catalytic subunit: moaE (HSR6_2026).
(4) Molybdopterin <=> Adenylated molybdopterin. ATP + Molybdopterin <=> Diphosphate + Adenylated molybdopterin (R09726, EC 2.7.7.75). Catalysed by molybdopterin adenylyltransferase: moaB (HSR6_0277).
(5) Adenylated molybdopterin <=> Molybdoenzyme molybdenum cofactor. Adenylated molybdopterin + Molybdate <=> Molybdoenzyme molybdenum cofactor + AMP + H2O (R09735, EC 2.10.1.1). Catalysed by molybdopterin molybdotransferase: moeA (HSR6_0396), moeA2 (HSR6_0937), HSR6_0938.

Adenine ribonucleotide biosynthesis, IMP => ADP,ATP (module M00049, complete in this genome)
(1) IMP <=> N6-(1,2-Dicarboxyethyl)-AMP. GTP + IMP + L-Aspartate <=> GDP + Orthophosphate + N6-(1,2-Dicarboxyethyl)-AMP (R01135, EC 6.3.4.4). Catalysed by adenylosuccinate synthase: purA (HSR6_1357).
(2) N6-(1,2-Dicarboxyethyl)-AMP <=> AMP. N6-(1,2-Dicarboxyethyl)-AMP <=> Fumarate + AMP (R01083, EC 4.3.2.2). Catalysed by adenylosuccinate lyase: purB.
(3) AMP <=> ADP. ATP + AMP <=> 2 ADP (R00127, EC 2.7.4.3). Catalysed by adenylate kinase: adk (HSR6_0444); adenylate kinase: adk2 (HSR6_0926).
(4) ADP <=> ATP. ATP + NDP <=> ADP + Nucleoside triphosphate (R00331, EC 2.7.4.6). Catalysed by nucleoside-diphosphate kinase: ndk.

C1-unit interconversion, prokaryotes (module M00140, complete in this genome)
(1) Tetrahydrofolate <=> 5,10-Methylenetetrahydrofolate. 5,10-Methylenetetrahydrofolate + Glycine + H2O <=> Tetrahydrofolate + L-Serine (R00945, EC 2.1.2.1). Catalysed by glycine hydroxymethyltransferase: glyA (HSR6_0697).
(2) 5,10-Methylenetetrahydrofolate <=> 5,10-Methenyltetrahydrofolate. 5,10-Methylenetetrahydrofolate + NADP+ <=> 5,10-Methenyltetrahydrofolate + NADPH (R01220, EC 1.5.1.5). Catalysed by methylenetetrahydrofolate dehydrogenase (NADP+) / methenyltetrahydrofolate cyclohydrolase: folD (HSR6_1813).
(3) 5,10-Methenyltetrahydrofolate <=> 10-Formyltetrahydrofolate. 5,10-Methenyltetrahydrofolate + H2O <=> 10-Formyltetrahydrofolate + H+ (R01655, EC 3.5.4.9). Catalysed by methylenetetrahydrofolate dehydrogenase (NADP+) / methenyltetrahydrofolate cyclohydrolase: folD.
(4) 10-Formyltetrahydrofolate <=> Tetrahydrofolate. Tetrahydrofolate + Formate + ATP <=> ADP + Orthophosphate + 10-Formyltetrahydrofolate (R00943, EC 6.3.4.3). Catalysed by formate--tetrahydrofolate ligase: fhs (HSR6_1805).

Isoleucine biosynthesis, pyruvate => 2-oxobutanoate (module M00535, complete in this genome)
(1) Pyruvate <=> (R)-2-Methylmalate. Acetyl-CoA + Pyruvate + H2O <=> (R)-2-Methylmalate + CoA (R07399, EC 2.3.3.21). Catalysed by (R)-citramalate synthase: leuA2 (HSR6_1566).
(2) (R)-2-Methylmalate <=> 2-Methylmaleate. (R)-2-Methylmalate <=> 2-Methylmaleate + H2O (R03896, EC 4.2.1.35). Catalysed by 3-isopropylmalate/(R)-2-methylmalate dehydratase large subunit: leuC (HSR6_0367); 3-isopropylmalate/(R)-2-methylmalate dehydratase small subunit: leuD (HSR6_0366).
(3) 2-Methylmaleate <=> D-erythro-3-Methylmalate. 2-Methylmaleate + H2O <=> D-erythro-3-Methylmalate (R03898, EC 4.2.1.35). Catalysed by 3-isopropylmalate/(R)-2-methylmalate dehydratase large subunit: leuC; 3-isopropylmalate/(R)-2-methylmalate dehydratase small subunit: leuD.
(4) D-erythro-3-Methylmalate <=> 2-Oxobutanoate. 2-Oxobutanoate + CO2 + NADH + H+ <=> D-erythro-3-Methylmalate + NAD+ (R00994, EC 1.1.1.85). Catalysed by 3-isopropylmalate dehydrogenase: leuB (HSR6_0365).

Glycine cleavage system (module M00621, complete in this genome)
(1) Glycine + Lipoylprotein <=> [Protein]-S8-aminomethyldihydrolipoyllysine + CO2 (R03425, EC 1.4.4.2). Catalysed by glycine cleavage system P protein (glycine dehydrogenase) subunit 1: gcvP1 (HSR6_0489); glycine cleavage system P protein (glycine dehydrogenase) subunit 2: gcvP2 (HSR6_0490).
(2) [Protein]-S8-aminomethyldihydrolipoyllysine + Tetrahydrofolate <=> Dihydrolipoylprotein + 5,10-Methylenetetrahydrofolate + Ammonia (R04125, EC 2.1.2.10). Catalysed by glycine cleavage system T protein (aminomethyltransferase): gcvT (HSR6_0487).
(3) Dihydrolipoylprotein <=> Lipoylprotein. Dihydrolipoylprotein + NAD+ <=> Lipoylprotein + NADH + H+ (R03815, EC 1.8.1.4). Catalysed by dihydrolipoyl dehydrogenase: lpdA (HSR6_0180).
(4) From the substrate of step 2: Glycine + Tetrahydrofolate <=> Ammonia + 5,10-Methylenetetrahydrofolate. Glycine + Tetrahydrofolate + NAD+ <=> 5,10-Methylenetetrahydrofolate + Ammonia + CO2 + NADH + H+ (R01221, EC 1.4.1.27). Catalysed by glycine cleavage system P protein (glycine dehydrogenase) subunit 1: gcvP1; glycine cleavage system P protein (glycine dehydrogenase) subunit 2: gcvP2; dihydrolipoyl dehydrogenase: lpdA; glycine cleavage system T protein (aminomethyltransferase): gcvT; glycine cleavage system H protein: HSR6_0488.

Leucine biosynthesis, 2-oxoisovalerate => 2-oxoisocaproate (module M00432, complete in this genome)
(1) 3-Methyl-2-oxobutanoic acid + Acetyl-CoA <=> alpha-Isopropylmalate. alpha-Isopropylmalate + CoA <=> Acetyl-CoA + 3-Methyl-2-oxobutanoic acid + H2O (R01213, EC 2.3.3.13). Catalysed by 2-isopropylmalate synthase: leuA (HSR6_0371).
(2) alpha-Isopropylmalate => (2R,3S)-3-Isopropylmalate. alpha-Isopropylmalate <=> 2-Isopropylmaleate + H2O (R03968, EC 4.2.1.33). Catalysed by 3-isopropylmalate/(R)-2-methylmalate dehydratase large subunit: leuC; 3-isopropylmalate/(R)-2-methylmalate dehydratase small subunit: leuD. Then: (2R,3S)-3-Isopropylmalate <=> 2-Isopropylmaleate + H2O (R04001, EC 4.2.1.33). Catalysed by 3-isopropylmalate/(R)-2-methylmalate dehydratase large subunit: leuC; 3-isopropylmalate/(R)-2-methylmalate dehydratase small subunit: leuD.
(3) (2R,3S)-3-Isopropylmalate <=> 4-Methyl-2-oxopentanoate. (2R,3S)-3-Isopropylmalate + NAD+ <=> (2S)-2-Isopropyl-3-oxosuccinate + NADH + H+ (R04426, EC 1.1.1.85). Catalysed by 3-isopropylmalate dehydrogenase: leuB. Then: 4-Methyl-2-oxopentanoate + CO2 <=> (2S)-2-Isopropyl-3-oxosuccinate (R01652). Non-enzymatic.

UDP-GlcNAc biosynthesis, prokaryotes, Fru-6P => UDP-GlcNAc (module M00909, complete in this genome)
(1) D-Fructose 6-phosphate <=> D-Glucosamine 6-phosphate. L-Glutamine + D-Fructose 6-phosphate <=> L-Glutamate + D-Glucosamine 6-phosphate (R00768, EC 2.6.1.16). Catalysed by glutamine---fructose-6-phosphate transaminase (isomerizing): glmS (HSR6_0614), glmS2 (HSR6_0897).
(2) D-Glucosamine 6-phosphate <=> alpha-D-Glucosamine 1-phosphate. alpha-D-Glucosamine 1-phosphate <=> D-Glucosamine 6-phosphate (R02060, EC 5.4.2.10). Catalysed by phosphoglucosamine mutase: glmM (HSR6_0624).
(3) alpha-D-Glucosamine 1-phosphate <=> N-Acetyl-alpha-D-glucosamine 1-phosphate. Acetyl-CoA + alpha-D-Glucosamine 1-phosphate <=> CoA + N-Acetyl-alpha-D-glucosamine 1-phosphate (R05332, EC 2.3.1.157). Catalysed by UDP-N-acetylglucosamine diphosphorylase / glucose-1-phosphate thymidylyltransferase / UDP-N-acetylgalactosamine diphosphorylase / glucosamine-1-phosphate N-acetyltransferase / galactosamine-1-phosphate N-acetyltransferase: glmU (HSR6_0623), glmU2 (HSR6_0906).
(4) N-Acetyl-alpha-D-glucosamine 1-phosphate <=> UDP-N-acetyl-alpha-D-glucosamine. UTP + N-Acetyl-alpha-D-glucosamine 1-phosphate <=> Diphosphate + UDP-N-acetyl-alpha-D-glucosamine (R00416, EC 2.7.7.23). Catalysed by UDP-N-acetylglucosamine diphosphorylase / glucose-1-phosphate thymidylyltransferase / UDP-N-acetylgalactosamine diphosphorylase / glucosamine-1-phosphate N-acetyltransferase / galactosamine-1-phosphate N-acetyltransferase: glmU, glmU2.

C10-C20 isoprenoid biosynthesis, bacteria (module M00364, complete in this genome)
(1) Dimethylallyl diphosphate + Isopentenyl diphosphate <=> Geranyl diphosphate. Dimethylallyl diphosphate + Isopentenyl diphosphate <=> Diphosphate + Geranyl diphosphate (R01658, EC 2.5.1.1). Catalysed by geranylgeranyl diphosphate synthase, type I: idsA (HSR6_0788), idsA2 (HSR6_1068), idsA3 (HSR6_1886).
(2) Geranyl diphosphate + Isopentenyl diphosphate <=> trans,trans-Farnesyl diphosphate. Geranyl diphosphate + Isopentenyl diphosphate <=> Diphosphate + trans,trans-Farnesyl diphosphate (R02003, EC 2.5.1.10). Catalysed by geranylgeranyl diphosphate synthase, type I: idsA, idsA2, idsA3.
